A KEGG organism pathway
Organism: Nelumbo nucifera (sacred lotus) (Eukaryotes > Plants > Eudicots > Lotus family)
Derived from the reference map by orthology, which does not show that the pathway is active here.

Reaction sequence 1:
Step 1: CO2 + D-Ribulose 1,5-bisphosphate => 3-Phospho-D-glycerate. D-Ribulose 1,5-bisphosphate + CO2 + H2O <=> 2 3-Phospho-D-glycerate (R00024, EC 4.1.1.39). Catalysed by ribulose-bisphosphate carboxylase large chain: rbcL (10743890); ribulose-bisphosphate carboxylase small chain: 104601969, 104601977, 104602955, 104602957, 104610551.
Step 2: 3-Phospho-D-glycerate <=> 3-Phospho-D-glyceroyl phosphate. ATP + 3-Phospho-D-glycerate <=> ADP + 3-Phospho-D-glyceroyl phosphate (R01512, EC 2.7.2.3). Catalysed by phosphoglycerate kinase: 104595091, 104606042, 104610834.
Step 3: 3-Phospho-D-glyceroyl phosphate <=> D-Glyceraldehyde 3-phosphate. D-Glyceraldehyde 3-phosphate + Orthophosphate + NAD+ <=> 3-Phospho-D-glyceroyl phosphate + NADH + H+ (R01061, EC 1.2.1.12). Catalysed by glyceraldehyde 3-phosphate dehydrogenase (phosphorylating): 104586725, 104591636, 104591639, 104611012. Alternatively: D-Glyceraldehyde 3-phosphate + Orthophosphate + NADP+ <=> 3-Phospho-D-glyceroyl phosphate + NADPH + H+ (R01063, EC 1.2.1.13). Catalysed by glyceraldehyde-3-phosphate dehydrogenase (NADP+) (phosphorylating): 104591924, 104592682, GAPB (104606825).
Step 4: D-Glyceraldehyde 3-phosphate <=> Glycerone phosphate (R01015, EC 5.3.1.1). Catalysed by triosephosphate isomerase (TIM): TPI (104597191), 104602457, 104605197, 104605564.
Step 5: D-Glyceraldehyde 3-phosphate + Glycerone phosphate <=> D-Fructose 1,6-bisphosphate. D-Fructose 1,6-bisphosphate <=> Glycerone phosphate + D-Glyceraldehyde 3-phosphate (R01068, EC 4.1.2.13). Catalysed by fructose-bisphosphate aldolase, class I: FBA4 (104587765), 104589811, 104592611, 104594310, 104602041, 104607517, 104612484, PDE345 (104613328).
Step 6: D-Fructose 1,6-bisphosphate => D-Fructose 6-phosphate. D-Fructose 1,6-bisphosphate + H2O <=> D-Fructose 6-phosphate + Orthophosphate (R00762, EC 3.1.3.11). Catalysed by fructose-1,6-bisphosphatase I: 104595502, 104597042, FBP (104599883), 104601169.
Step 7: D-Fructose 6-phosphate + D-Glyceraldehyde 3-phosphate <=> D-Erythrose 4-phosphate + D-Xylulose 5-phosphate (R01067, EC 2.2.1.1). Catalysed by transketolase: 104602251, 104611478.
Step 8: D-Erythrose 4-phosphate + Glycerone phosphate => Sedoheptulose 1,7-bisphosphate. Sedoheptulose 1,7-bisphosphate <=> Glycerone phosphate + D-Erythrose 4-phosphate (R01829, EC 4.1.2.13). Catalysed by fructose-bisphosphate aldolase, class I: FBA4, 104589811, 104592611, 104594310, 104602041, 104607517, 104612484, PDE345.
Step 9: From the product of step 7: D-Erythrose 4-phosphate + D-Fructose 6-phosphate <=> Sedoheptulose 7-phosphate + D-Glyceraldehyde 3-phosphate. Sedoheptulose 7-phosphate + D-Glyceraldehyde 3-phosphate <=> D-Erythrose 4-phosphate + D-Fructose 6-phosphate (R08575, EC 2.2.1.2). Catalysed by transaldolase: TRA2 (104592737), 104598575.
Step 10: From the product of step 8: Sedoheptulose 1,7-bisphosphate => Sedoheptulose 7-phosphate. Sedoheptulose 1,7-bisphosphate + H2O <=> Sedoheptulose 7-phosphate + Orthophosphate (R01845, EC 3.1.3.37). Catalysed by sedoheptulose-bisphosphatase: SBPASE (104597004).
Step 11: Sedoheptulose 7-phosphate + D-Glyceraldehyde 3-phosphate <=> D-Ribose 5-phosphate + D-Xylulose 5-phosphate (R01641, EC 2.2.1.1). Catalysed by transketolase: 104602251, 104611478.
Step 12: D-Ribose 5-phosphate <=> D-Ribulose 5-phosphate (R01056, EC 5.3.1.6). Catalysed by ribose 5-phosphate isomerase A: RPI2 (104587753), 104590004, 104595031, 104596071, EMB3119 (104596605).
Step 13: From the product of step 11: D-Xylulose 5-phosphate <=> D-Ribulose 5-phosphate. D-Ribulose 5-phosphate <=> D-Xylulose 5-phosphate (R01529, EC 5.1.3.1). Catalysed by ribulose-phosphate 3-epimerase: 104591689, 104598063, 104598078.
Step 14: D-Ribulose 5-phosphate => D-Ribulose 1,5-bisphosphate. ATP + D-Ribulose 5-phosphate <=> ADP + D-Ribulose 1,5-bisphosphate (R01523, EC 2.7.1.19). Catalysed by phosphoribulokinase: 104600397, 104611432.

Reaction sequence 2:
Step 1: D-Ribulose 1,5-bisphosphate => 2-Phosphoglycolate + 3-Phospho-D-glycerate. D-Ribulose 1,5-bisphosphate + Oxygen <=> 3-Phospho-D-glycerate + 2-Phosphoglycolate (R03140, EC 4.1.1.39). Catalysed by ribulose-bisphosphate carboxylase large chain: rbcL; ribulose-bisphosphate carboxylase small chain: 104601969, 104601977, 104602955, 104602957, 104610551.
Step 2: 2-Phosphoglycolate => Glycolate. 2-Phosphoglycolate + H2O <=> Glycolate + Orthophosphate (R01334, EC 3.1.3.18). Catalysed by phosphoglycolate phosphatase: PGLP2 (104588702), 104598303.
Step 3: Glycolate + Oxygen <=> Glyoxylate + Hydrogen peroxide (R00475, EC 1.1.3.15). Catalysed by (S)-2-hydroxy-acid oxidase: 104588484, 104588486, 104608127, 104609300, 104609499, 104610780.
Step 4: Hydrogen peroxide => Oxygen. 2 Hydrogen peroxide <=> Oxygen + 2 H2O (R00009, EC 1.11.1.6). Catalysed by catalase: 104587122, catalase (104603756).
Step 5: From the product of step 3: Glyoxylate + L-Glutamate => 2-Oxoglutarate + Glycine. Glycine + 2-Oxoglutarate <=> Glyoxylate + L-Glutamate (R00372, EC 2.6.1.4, 2.6.1.44). Catalysed by alanine-glyoxylate transaminase / (R)-3-amino-2-methylpropionate-pyruvate transaminase: 104597224, 104602481, AGT2 (104605885); alanine-glyoxylate transaminase / serine-glyoxylate transaminase / serine-pyruvate transaminase: AGT (104611993); glutamate--glyoxylate aminotransferase: 104593113.
  Alternative to step 5: Glyoxylate => Glycine. L-Alanine + Glyoxylate <=> Pyruvate + Glycine (R00369, EC 2.6.1.44). Catalysed by alanine-glyoxylate transaminase / (R)-3-amino-2-methylpropionate-pyruvate transaminase: 104597224, 104602481, AGT2; alanine-glyoxylate transaminase / serine-glyoxylate transaminase / serine-pyruvate transaminase: AGT; glutamate--glyoxylate aminotransferase: 104593113.
Step 6: Glycine => L-Serine. 5,10-Methylenetetrahydrofolate + Glycine + H2O <=> Tetrahydrofolate + L-Serine (R00945, EC 2.1.2.1). Catalysed by glycine hydroxymethyltransferase: SHM3 (104587242), 104588452, 104588714, 104595554, 104609082, 104612058, 109114895.
Step 7: L-Serine + Glyoxylate <=> Hydroxypyruvate + Glycine (R00588, EC 2.6.1.45). Catalysed by alanine-glyoxylate transaminase / serine-glyoxylate transaminase / serine-pyruvate transaminase: AGT.
Step 8: Hydroxypyruvate => D-Glycerate. D-Glycerate + NAD+ <=> Hydroxypyruvate + NADH + H+ (R01388, EC 1.1.1.29, 1.1.1.81). Catalysed by glycerate dehydrogenase: HPR (104603640); glyoxylate/hydroxypyruvate reductase: 104608357. Alternatively: D-Glycerate + NADP+ <=> Hydroxypyruvate + NADPH + H+ (R01392, EC 1.1.1.79, 1.1.1.81). Catalysed by glyoxylate/hydroxypyruvate reductase: 104608357; glyoxylate/succinic semialdehyde reductase: GLYR2 (104600688), GLYR1 (104612210).
Step 9: D-Glycerate => 3-Phospho-D-glycerate. ATP + D-Glycerate <=> ADP + 3-Phospho-D-glycerate (R01514, EC 2.7.1.31). Catalysed by D-glycerate 3-kinase: 104592297, 104595266, 104596985.
Step 10: From the product of step 7: Glycine => Ammonia. Glycine + Tetrahydrofolate + NAD+ <=> 5,10-Methylenetetrahydrofolate + Ammonia + CO2 + NADH + H+ (R01221, EC 1.4.1.27). Catalysed by glycine cleavage system P protein (glycine dehydrogenase): 104600737; dihydrolipoyl dehydrogenase: 104593915, 104593916, 104598802, 104605099; glycine cleavage system T protein (aminomethyltransferase): 104588308, 104612758; glycine cleavage system H protein: 104606452, 104610395, 104611005.

Reaction sequence 3:
Step 1: beta-D-Glucose 6-phosphate => D-Glucono-1,5-lactone 6-phosphate. beta-D-Glucose 6-phosphate + NADP+ <=> D-Glucono-1,5-lactone 6-phosphate + NADPH + H+ (R02736, EC 1.1.1.363, 1.1.1.49). Catalysed by glucose-6-phosphate 1-dehydrogenase: 104591632, 104592835, 104592969, G6PD1 (104606613), G6PD4 (104611234). Alternatively: beta-D-Glucose 6-phosphate + NAD+ <=> D-Glucono-1,5-lactone 6-phosphate + NADH + H+ (R10907, EC 1.1.1.363). Catalysed by glucose-6-phosphate 1-dehydrogenase: 104591632, 104592835, 104592969, G6PD1, G6PD4.
Step 2: D-Glucono-1,5-lactone 6-phosphate => 6-Phospho-D-gluconate. D-Glucono-1,5-lactone 6-phosphate + H2O <=> 6-Phospho-D-gluconate (R02035, EC 3.1.1.31). Catalysed by 6-phosphogluconolactonase: 104593440, 104597905, 104599589, 104604686, 104605808, 104609858.
Step 3: 6-Phospho-D-gluconate => D-Ribulose 5-phosphate. 6-Phospho-D-gluconate + NADP+ <=> D-Ribulose 5-phosphate + CO2 + NADPH + H+ (R01528, EC 1.1.1.44). Catalysed by 6-phosphogluconate dehydrogenase: 104597825, 104600406, 104600620, 104609360. Alternatively: 6-Phospho-D-gluconate + NAD+ <=> D-Ribulose 5-phosphate + CO2 + NADH + H+ (R10221, EC 1.1.1.343). Catalysed by 6-phosphogluconate dehydrogenase: 104597825, 104600406, 104600620, 104609360.
Step 4: D-Ribulose 5-phosphate <=> D-Xylulose 5-phosphate. Reaction R01529 (104591689, 104598063, 104598078), as in step 13 of reaction sequence 1.
Step 5: From the product of step 3: D-Ribulose 5-phosphate <=> D-Ribose 5-phosphate. Reaction R01056 (RPI2, 104590004, 104595031, 104596071, EMB3119), as in step 12 of reaction sequence 1.
Step 6: D-Ribose 5-phosphate + D-Xylulose 5-phosphate <=> Sedoheptulose 7-phosphate + D-Glyceraldehyde 3-phosphate. Reaction R01641 (104602251, 104611478), as in step 11 of reaction sequence 1.
Step 7: Sedoheptulose 7-phosphate + D-Glyceraldehyde 3-phosphate <=> D-Erythrose 4-phosphate + D-Fructose 6-phosphate. Reaction R08575 (TRA2, 104598575), as in step 9 of reaction sequence 1.
Step 8: D-Erythrose 4-phosphate + D-Xylulose 5-phosphate <=> D-Fructose 6-phosphate + D-Glyceraldehyde 3-phosphate. Reaction R01067 (104602251, 104611478), as in step 7 of reaction sequence 1.
Step 9: D-Fructose 6-phosphate <=> alpha-D-Glucose 6-phosphate. alpha-D-Glucose 6-phosphate <=> D-Fructose 6-phosphate (R13199, EC 5.3.1.9). Catalysed by glucose-6-phosphate isomerase: 104595713, 104601885, 104603808, 104608602.
Step 10: alpha-D-Glucose 6-phosphate <=> beta-D-Glucose 6-phosphate (R02739, EC 5.3.1.9). Catalysed by glucose-6-phosphate isomerase: 104595713, 104601885, 104603808, 104608602.

Reaction sequence 4:
Step 1: alpha-D-Glucose => alpha-D-Glucose 6-phosphate. ATP + alpha-D-Glucose <=> ADP + alpha-D-Glucose 6-phosphate (R01786, EC 2.7.1.1). Catalysed by hexokinase: 104589874, HXK2 (104592043), 104604479, HXK3 (104605346), HKL3 (104607580), 104608892, 104608947.
Step 2: alpha-D-Glucose 6-phosphate <=> D-Fructose 6-phosphate. Reaction R13199 (104595713, 104601885, 104603808, 104608602), as in step 9 of reaction sequence 3.
Step 3: D-Fructose 6-phosphate => D-Fructose 1,6-bisphosphate. ATP + D-Fructose 6-phosphate <=> ADP + D-Fructose 1,6-bisphosphate (R00756, EC 2.7.1.11). Catalysed by 6-phosphofructokinase 1: 104588249, PFK2 (104589818), 104597444, 104598147, PFK5 (104603904), 104604460, 104610484.
Step 4: D-Fructose 1,6-bisphosphate <=> Glycerone phosphate + D-Glyceraldehyde 3-phosphate. Reaction R01068 (FBA4, 104589811, 104592611, 104594310, 104602041, 104607517, 104612484, PDE345), as in step 5 of reaction sequence 1.
Step 5: Glycerone phosphate <=> D-Glyceraldehyde 3-phosphate. Reaction R01015 (TPI, 104602457, 104605197, 104605564), as in step 4 of reaction sequence 1.
Step 6: D-Glyceraldehyde 3-phosphate <=> 3-Phospho-D-glyceroyl phosphate. Reaction R01061 (104586725, 104591636, 104591639, 104611012), as in step 3 of reaction sequence 1. Alternatively: Reaction R01063 (104591924, 104592682, GAPB), as in step 3 of reaction sequence 1.
Step 7: 3-Phospho-D-glyceroyl phosphate <=> 3-Phospho-D-glycerate. Reaction R01512 (104595091, 104606042, 104610834), as in step 2 of reaction sequence 1.
Step 8: 3-Phospho-D-glycerate <=> 2-Phospho-D-glycerate. 2-Phospho-D-glycerate <=> 3-Phospho-D-glycerate (R01518, EC 5.4.2.11, 5.4.2.12). Catalysed by 2,3-bisphosphoglycerate-dependent phosphoglycerate mutase: 104600104; 2,3-bisphosphoglycerate-independent phosphoglycerate mutase: 104612943; 2,3-bisphosphoglycerate-dependent phosphoglycerate mutase: 104605586.
Step 9: 2-Phospho-D-glycerate <=> Phosphoenolpyruvate. 2-Phospho-D-glycerate <=> Phosphoenolpyruvate + H2O (R00658, EC 4.2.1.11). Catalysed by enolase 1/2/3: 104587589, 104597028, 104597800, 104600649, ENOC (104601180), 104611838, 104612508.
Step 10: Phosphoenolpyruvate => Pyruvate. ATP + Pyruvate <=> ADP + Phosphoenolpyruvate (R00200, EC 2.7.1.40). Catalysed by pyruvate kinase: 104587381, 104591283, 104591309, 104597708, PKP-BETA1 (104600275), 104603994, 104604215, 104606028, 104610148, 104610149, PKP3 (104610400), 104611174, 104611302, 104612526, PKP-ALPHA (104613264).

Reaction sequence 5:
Step 1: Acetyl-CoA + Oxaloacetate <=> Citrate. Citrate + CoA <=> Acetyl-CoA + H2O + Oxaloacetate (R00351, EC 2.3.3.1). Catalysed by citrate synthase: ATCS (104603546), 104609004.
Step 2: Citrate => Isocitrate. Citrate <=> cis-Aconitate + H2O (R01325, EC 4.2.1.3). Catalysed by aconitate hydratase: ACO1 (104604302), 104610937, 104612799. Then: Isocitrate <=> cis-Aconitate + H2O (R01900, EC 4.2.1.3). Catalysed by aconitate hydratase: ACO1, 104610937, 104612799. Alternatively: Citrate <=> Isocitrate (R01324, EC 4.2.1.3). Catalysed by aconitate hydratase: ACO1, 104610937, 104612799.
Step 3: Isocitrate => 2-Oxoglutarate. Isocitrate + NADP+ <=> Oxalosuccinate + NADPH + H+ (R01899, EC 1.1.1.42). Catalysed by isocitrate dehydrogenase: 104591424, 104599821. Then: Oxalosuccinate <=> 2-Oxoglutarate + CO2 (R00268, EC 1.1.1.42). Catalysed by isocitrate dehydrogenase: 104591424, 104599821. Alternatively: Isocitrate + NADP+ <=> 2-Oxoglutarate + CO2 + NADPH + H+ (R00267, EC 1.1.1.42). Catalysed by isocitrate dehydrogenase: 104591424, 104599821. Alternatively: Isocitrate + NAD+ <=> 2-Oxoglutarate + CO2 + NADH + H+ (R00709, EC 1.1.1.41). Catalysed by isocitrate dehydrogenase (NAD+): 104593346, 104599192, 104599244, 104601278, 104603177.
Step 4: 2-Oxoglutarate + Enzyme N6-(lipoyl)lysine => [Dihydrolipoyllysine-residue succinyltransferase] S-succinyldihydrolipoyllysine. 2-Oxoglutarate + Thiamin diphosphate <=> 3-Carboxy-1-hydroxypropyl-ThPP + CO2 (R00621, EC 1.2.4.2). Catalysed by 2-oxoglutarate dehydrogenase E1 component: 104599289, 104602773, 104608852, 104611994. Then: 3-Carboxy-1-hydroxypropyl-ThPP + Enzyme N6-(lipoyl)lysine <=> [Dihydrolipoyllysine-residue succinyltransferase] S-succinyldihydrolipoyllysine + Thiamin diphosphate (R03316, EC 1.2.4.2). Catalysed by 2-oxoglutarate dehydrogenase E1 component: 104599289, 104602773, 104608852, 104611994. Alternatively: 2-Oxoglutarate + Enzyme N6-(lipoyl)lysine <=> [Dihydrolipoyllysine-residue succinyltransferase] S-succinyldihydrolipoyllysine + CO2 (R01700, EC 1.2.4.2). Catalysed by 2-oxoglutarate dehydrogenase E1 component: 104599289, 104602773, 104608852, 104611994.
Step 5: [Dihydrolipoyllysine-residue succinyltransferase] S-succinyldihydrolipoyllysine => Succinyl-CoA + Enzyme N6-(dihydrolipoyl)lysine. Succinyl-CoA + Enzyme N6-(dihydrolipoyl)lysine <=> CoA + [Dihydrolipoyllysine-residue succinyltransferase] S-succinyldihydrolipoyllysine (R02570, EC 2.3.1.61). Catalysed by 2-oxoglutarate dehydrogenase E2 component (dihydrolipoamide succinyltransferase): 104588306, 104596619, 104598431.
Step 6: Enzyme N6-(dihydrolipoyl)lysine => Enzyme N6-(lipoyl)lysine. Enzyme N6-(dihydrolipoyl)lysine + NAD+ <=> Enzyme N6-(lipoyl)lysine + NADH + H+ (R07618, EC 1.8.1.4). Catalysed by dihydrolipoyl dehydrogenase: 104593915, 104593916, 104598802, 104605099.
Step 7: Succinyl-CoA <=> Succinate. GTP + Succinate + CoA <=> GDP + Orthophosphate + Succinyl-CoA (R00432, EC 6.2.1.4). Catalysed by succinyl-CoA synthetase alpha subunit: 104586082; succinyl-CoA synthetase beta subunit: 104600926, 104602835. Alternatively: ITP + Succinate + CoA <=> IDP + Orthophosphate + Succinyl-CoA (R00727, EC 6.2.1.4). Catalysed by succinyl-CoA synthetase alpha subunit: 104586082; succinyl-CoA synthetase beta subunit: 104600926, 104602835.
Step 8: Succinate <=> Fumarate. Quinone + Succinate <=> Hydroquinone + Fumarate (R02164, EC 1.3.5.1). Catalysed by succinate dehydrogenase (ubiquinone) flavoprotein subunit: 104595705, 104601877; succinate dehydrogenase (ubiquinone) iron-sulfur subunit: 104607007; succinate dehydrogenase (ubiquinone) cytochrome b560 subunit: sdh3b (28482651), sdh3a (28482709); succinate dehydrogenase (ubiquinone) subunit 4: sdh4 (28482693).
Step 9: Fumarate <=> (S)-Malate. (S)-Malate <=> Fumarate + H2O (R01082, EC 4.2.1.2). Catalysed by fumarate hydratase, class II: 104589001, 104598878.
Step 10: (S)-Malate <=> Oxaloacetate. (S)-Malate + NAD+ <=> Oxaloacetate + NADH + H+ (R00342, EC 1.1.1.37). Catalysed by malate dehydrogenase: 104600872, 104602371, 104610015; malate dehydrogenase: 104605538, 104607582, MDH (104610142), 104612123, 104613084.

Reaction sequence 6:
Step 1: Phosphoenolpyruvate => Oxaloacetate. Orthophosphate + Oxaloacetate <=> H2O + Phosphoenolpyruvate + CO2 (R00345, EC 4.1.1.31). Catalysed by phosphoenolpyruvate carboxylase: PPC4 (104600964), 104603083, 104611594, 104613119.
Step 2: Oxaloacetate <=> L-Aspartate. L-Aspartate + 2-Oxoglutarate <=> Oxaloacetate + L-Glutamate (R00355, EC 2.6.1.1). Catalysed by aspartate aminotransferase, cytoplasmic: 104592600, 104595171; aspartate aminotransferase, mitochondrial: 104589736, 104597204, 104602468.
Step 3: L-Aspartate <=> Oxaloacetate. Reaction R00355 (104592600, 104595171, 104589736, 104597204, 104602468), as in step 2 of reaction sequence 6.
Step 4: Oxaloacetate <=> (S)-Malate. Reaction R00342 (104600872, 104602371, 104610015, 104605538, 104607582, MDH, 104612123, 104613084), as in step 10 of reaction sequence 5.
Step 5: (S)-Malate <=> Pyruvate. (S)-Malate + NAD+ <=> Pyruvate + CO2 + NADH + H+ (R00214, EC 1.1.1.39). Catalysed by malate dehydrogenase (decarboxylating): 104590669, NAD-ME2 (104596127), 104606431.
Step 6: Pyruvate <=> L-Alanine. L-Alanine + 2-Oxoglutarate <=> Pyruvate + L-Glutamate (R00258, EC 2.6.1.2). Catalysed by alanine transaminase: 104600451, 104609254; glutamate--glyoxylate aminotransferase: 104593113.
Step 7: L-Alanine <=> Pyruvate. Reaction R00258 (104600451, 104609254, 104593113), as in step 6 of reaction sequence 6.
Step 8: Pyruvate => Phosphoenolpyruvate. ATP + Pyruvate + Orthophosphate <=> AMP + Phosphoenolpyruvate + Diphosphate (R00206, EC 2.7.9.1). Catalysed by pyruvate, orthophosphate dikinase: 104586873, PPDK (104613169).

Reaction sequence 7:
Step 1: Acetyl-CoA + Oxaloacetate <=> Citrate. Reaction R00351 (ATCS, 104609004), as in step 1 of reaction sequence 5.
Step 2: Citrate => cis-Aconitate. Reaction R01325 (ACO1, 104610937, 104612799), as in step 2 of reaction sequence 5.
Step 3: cis-Aconitate => Isocitrate. Reaction R01900 (ACO1, 104610937, 104612799), as in step 2 of reaction sequence 5.
Step 4: Isocitrate => Glyoxylate. Isocitrate <=> Succinate + Glyoxylate (R00479, EC 4.1.3.1). Catalysed by isocitrate/methylisocitrate lyase: 104585660, ICL (104604882).
Step 5: Acetyl-CoA + Glyoxylate <=> (S)-Malate. (S)-Malate + CoA <=> Acetyl-CoA + H2O + Glyoxylate (R00472, EC 2.3.3.9). Catalysed by malate synthase: MLS (104591654).
Step 6: (S)-Malate <=> Oxaloacetate. Reaction R00342 (104600872, 104602371, 104610015, 104605538, 104607582, MDH, 104612123, 104613084), as in step 10 of reaction sequence 5.

Reaction sequence 8:
Step 1: Phosphoenolpyruvate => Oxaloacetate. Reaction R00345 (PPC4, 104603083, 104611594, 104613119), as in step 1 of reaction sequence 6.
Step 2: Oxaloacetate <=> (S)-Malate. (S)-Malate + NADP+ <=> Oxaloacetate + NADPH + H+ (R00343, EC 1.1.1.82). Catalysed by malate dehydrogenase (NADP+): 104587331, 104604574.
Step 3: (S)-Malate <=> Pyruvate + CO2. (S)-Malate + NADP+ <=> Pyruvate + CO2 + NADPH + H+ (R00216, EC 1.1.1.40). Catalysed by malate dehydrogenase (oxaloacetate-decarboxylating)(NADP+): 104592062, 104604498.
Step 4: Pyruvate => Phosphoenolpyruvate. Reaction R00206 (104586873, PPDK), as in step 8 of reaction sequence 6.

Reaction sequence 9:
Step 1: Glycine + Lipoylprotein <=> [Protein]-S8-aminomethyldihydrolipoyllysine + CO2 (R03425, EC 1.4.4.2). Catalysed by glycine cleavage system P protein (glycine dehydrogenase): 104600737.
Step 2: [Protein]-S8-aminomethyldihydrolipoyllysine + Tetrahydrofolate <=> Dihydrolipoylprotein + 5,10-Methylenetetrahydrofolate + Ammonia (R04125, EC 2.1.2.10). Catalysed by glycine cleavage system T protein (aminomethyltransferase): 104588308, 104612758.
Step 3: Dihydrolipoylprotein => Lipoylprotein. Dihydrolipoylprotein + NAD+ <=> Lipoylprotein + NADH + H+ (R03815, EC 1.8.1.4). Catalysed by dihydrolipoyl dehydrogenase: 104593915, 104593916, 104598802, 104605099.
Step 4: From the substrate of step 2: Glycine + Tetrahydrofolate => Ammonia + 5,10-Methylenetetrahydrofolate. Reaction R01221 (104600737, 104593915, 104593916, 104598802, 104605099, 104588308, 104612758, 104606452, 104610395, 104611005), as in step 10 of reaction sequence 2.

Reaction sequence 10:
Step 1: 3-Phospho-D-glycerate => 3-Phosphonooxypyruvate. 3-Phospho-D-glycerate + NAD+ <=> 3-Phosphonooxypyruvate + NADH + H+ (R01513, EC 1.1.1.95). Catalysed by D-3-phosphoglycerate dehydrogenase / 2-oxoglutarate reductase: 104588138, 104603133, 104607170.
Step 2: 3-Phosphonooxypyruvate => O-Phospho-L-serine. O-Phospho-L-serine + 2-Oxoglutarate <=> 3-Phosphonooxypyruvate + L-Glutamate (R04173, EC 2.6.1.52). Catalysed by phosphoserine aminotransferase: 104604143.
Step 3: O-Phospho-L-serine => L-Serine. O-Phospho-L-serine + H2O <=> L-Serine + Orthophosphate (R00582, EC 3.1.3.3). Catalysed by phosphoserine phosphatase: 104598170, 104599196.

Reaction sequence 11:
Step 1: L-Serine => O-Acetyl-L-serine. L-Serine + Acetyl-CoA <=> O-Acetyl-L-serine + CoA (R00586, EC 2.3.1.30). Catalysed by serine O-acetyltransferase: 104600763, 104603749, 104604403, 104606605.
Step 2: O-Acetyl-L-serine + Hydrogen sulfide => L-Cysteine. O-Acetyl-L-serine + Hydrogen sulfide <=> L-Cysteine + Acetate (R00897, EC 2.5.1.47). Catalysed by cysteine synthase: 104586991, 104594239, 104596538, 104611726; L-3-cyanoalanine synthase/ cysteine synthase: CYSC1 (104610634).

Reaction sequence 12 (genes listed for only part of it):
Step 1: Propanoyl-CoA => Propenoyl-CoA. Reaction R04432 or R12356. No gene is listed for this step.
Step 2: Propenoyl-CoA => 3-Hydroxypropionyl-CoA. Reaction R03045. No gene is listed for this step.
Step 3: 3-Hydroxypropionyl-CoA => 3-Hydroxypropanoate. 3-Hydroxypropanoate + CoA <=> 3-Hydroxypropionyl-CoA + H2O (R03158, EC 3.1.2.4). Catalysed by 3-hydroxyisobutyryl-CoA hydrolase: 104585938, 104592273, 104595250, 104602379, 104606466, 104610378, 104610751.
Step 4: 3-Hydroxypropanoate => 3-Oxopropanoate. 3-Hydroxypropanoate + NAD+ <=> 3-Oxopropanoate + NADH + H+ (R01608, EC 1.1.1.59). Catalysed by 3-hydroxyisobutyrate/3-hydroxypropionate dehydrogenase: 104589227.
Step 5: 3-Oxopropanoate => Acetyl-CoA. 3-Oxopropanoate + CoA + NAD+ <=> Acetyl-CoA + CO2 + NADH + H+ (R00705, EC 1.2.1.18, 1.2.1.27). Catalysed by malonate-semialdehyde dehydrogenase (acetylating) / methylmalonate-semialdehyde dehydrogenase: ALDH6B2 (104606141), 104611960. Alternatively: 3-Oxopropanoate + CoA + NADP+ <=> Acetyl-CoA + CO2 + NADPH + H+ (R00706, EC 1.2.1.18). Catalysed by malonate-semialdehyde dehydrogenase (acetylating) / methylmalonate-semialdehyde dehydrogenase: ALDH6B2, 104611960.

Further reactions:
  Acetyl-CoA => Malonyl-CoA. ATP + Acetyl-CoA + HCO3- <=> ADP + Orthophosphate + Malonyl-CoA (R00742, EC 6.4.1.2). Catalysed by acetyl-CoA carboxylase, biotin carboxylase subunit: CAC2 (104606258); acetyl-CoA carboxylase carboxyl transferase subunit alpha: 104601192, 104606040; acetyl-CoA carboxylase carboxyl transferase subunit beta: accD (10743891); acetyl-CoA carboxylase biotin carboxyl carrier protein: CAC1 (104589357), 104598832.
  Succinate semialdehyde <=> 4-Hydroxybutanoic acid. 4-Hydroxybutanoic acid + NADP+ <=> Succinate semialdehyde + H+ + NADPH (R09281, EC 1.1.1.-). Catalysed by glyoxylate/succinic semialdehyde reductase: GLYR2, GLYR1.
  Acetoacetyl-CoA <=> Acetyl-CoA. 2 Acetyl-CoA <=> CoA + Acetoacetyl-CoA (R00238, EC 2.3.1.9). Catalysed by acetyl-CoA C-acetyltransferase: 104594265, 104605063.
  Acetate => Acetyl-CoA. ATP + Acetate + CoA <=> AMP + Diphosphate + Acetyl-CoA (R00235, EC 6.2.1.1). Catalysed by acetyl-CoA synthetase: 104591930, 104592674; acetate/butyrate---CoA ligase: 104598812, 104605106.
  Formate + Tetrahydrofolate => 10-Formyltetrahydrofolate. Tetrahydrofolate + Formate + ATP <=> ADP + Orthophosphate + 10-Formyltetrahydrofolate (R00943, EC 6.3.4.3). Catalysed by formate--tetrahydrofolate ligase: 104587442, 104597573.
  5,10-Methylenetetrahydrofolate => 5-Methyltetrahydrofolate. 5-Methyltetrahydrofolate + NAD+ <=> 5,10-Methylenetetrahydrofolate + NADH + H+ (R07168, EC 1.5.1.54). Catalysed by methylenetetrahydrofolate reductase (NADH): 104593382, 104612216.
  Oxaloacetate => Phosphoenolpyruvate. ATP + Oxaloacetate <=> ADP + Phosphoenolpyruvate + CO2 (R00341, EC 4.1.1.49). Catalysed by phosphoenolpyruvate carboxykinase (ATP): 104595577, 104610545.
  D-Ribose 5-phosphate <=> 5-Phospho-alpha-D-ribose 1-diphosphate. ATP + D-Ribose 5-phosphate <=> AMP + 5-Phospho-alpha-D-ribose 1-diphosphate (R01049, EC 2.7.6.1). Catalysed by ribose-phosphate pyrophosphokinase: 104606444, 104610402.
  2-Oxoglutarate <=> L-Glutamate. L-Glutamate + NADP+ + H2O <=> 2-Oxoglutarate + Ammonia + NADPH + H+ (R00248, EC 1.4.1.3). Catalysed by glutamate dehydrogenase (NAD(P)+): 104597678, 104606370, 104609813, 104611147.
  Pyruvate => Acetyl-CoA. Pyruvate + CoA + NAD+ <=> Acetyl-CoA + CO2 + NADH + H+ (R00209, EC 1.2.1.104). Catalysed by pyruvate dehydrogenase E1 component subunit alpha: 104593397, 104596102, 104607993; pyruvate dehydrogenase E1 component subunit beta: 104590786, 104591799, 104592796, 104605406; dihydrolipoyl dehydrogenase: 104593915, 104593916, 104598802, 104605099; pyruvate dehydrogenase E2 component (dihydrolipoyllysine-residue acetyltransferase): 104586674, LTA3 (104587351), EMB3003 (104596764), 104600658, LTA2 (104601757).
  (S)-3-Hydroxybutanoyl-CoA <=> Acetoacetyl-CoA. (S)-3-Hydroxybutanoyl-CoA + NADP+ <=> Acetoacetyl-CoA + NADPH + H+ (R01976, EC 1.1.1.157). Catalysed by 3-hydroxybutyryl-CoA dehydrogenase: 104608192.
  D-Glyceraldehyde 3-phosphate => 3-Phospho-D-glycerate. D-Glyceraldehyde 3-phosphate + NADP+ + H2O <=> 3-Phospho-D-glycerate + NADPH + H+ (R01058, EC 1.2.1.9). Catalysed by glyceraldehyde-3-phosphate dehydrogenase (NADP+): 104603324, 104610711, 104610767.
  2-Oxoglutarate => Succinyl-CoA. 2-Oxoglutarate + CoA + NAD+ <=> Succinyl-CoA + CO2 + NADH + H+ (R08549, EC 1.2.1.105). Catalysed by 2-oxoglutarate dehydrogenase E1 component: 104599289, 104602773, 104608852, 104611994; dihydrolipoyl dehydrogenase: 104593915, 104593916, 104598802, 104605099; 2-oxoglutarate dehydrogenase E2 component (dihydrolipoamide succinyltransferase): 104588306, 104596619, 104598431.
  alpha-D-Glucose 6-phosphate <=> beta-D-Fructose 6-phosphate (R02740, EC 5.3.1.9). Catalysed by glucose-6-phosphate isomerase: 104595713, 104601885, 104603808, 104608602.
  L-Serine => Ammonia + Pyruvate. L-Serine <=> Pyruvate + Ammonia (R00220, EC 4.3.1.19). Catalysed by threonine dehydratase: OMR1 (104587183).
  Formate => CO2. Formate + NAD+ <=> H+ + CO2 + NADH (R00519, EC 1.17.1.9). Catalysed by formate dehydrogenase: FDH (104593213).
  D-Gluconic acid => 6-Phospho-D-gluconate. ATP + D-Gluconic acid <=> ADP + 6-Phospho-D-gluconate (R01737, EC 2.7.1.12). Catalysed by gluconokinase: 104596313, 104612856.
  Formaldehyde => Formate. S-Formylglutathione + H2O <=> Formate + Glutathione (R00527, EC 3.1.2.12). Catalysed by S-formylglutathione hydrolase: SFGH (104606350).
  Formaldehyde => Formate. S-(Hydroxymethyl)glutathione + NAD+ <=> S-Formylglutathione + NADH + H+ (R06983, EC 1.1.1.284). Catalysed by S-(hydroxymethyl)glutathione dehydrogenase / alcohol dehydrogenase: 104602100, 104602724, 104608646, 104612080.
  Formamide => Formate + Ammonia. Formamide + H2O <=> Formate + Ammonia (R00524, EC 3.5.1.49). Catalysed by formamidase: 104611633.

This pathway is Carbon metabolism - Nelumbo nucifera (sacred lotus).
KEGG pathway nnu01200
Class: Pathway map

Modules complete in this genome:
  Serine biosynthesis, glycerate-3P => serine (M00020)
  Cysteine biosynthesis, serine => cysteine (M00021)
  Citrate cycle, first carbon oxidation, oxaloacetate => 2-oxoglutarate (M00010)
  Citrate cycle, second carbon oxidation, 2-oxoglutarate => oxaloacetate (M00011)
  Glyoxylate cycle (M00012)
  Glycolysis, core module involving three-carbon compounds (M00002)
  Pentose phosphate pathway (Pentose phosphate cycle) (M00004)
  PRPP biosynthesis, ribose-5P => PRPP (M00005)
  Pentose phosphate pathway, oxidative phase, glucose-6P => ribulose-5P (M00006)
  Glycolysis (Embden-Meyerhof pathway), glucose => pyruvate (M00001)
  Pentose phosphate pathway, non-oxidative phase, fructose-6P => ribose-5P (M00007)
  Citrate cycle (TCA cycle, Krebs cycle) (M00009)
  C4-dicarboxylic acid cycle, phosphoenolpyruvate carboxykinase type (M00170)
  C4-dicarboxylic acid cycle, NAD - malic enzyme type (M00171)
  C4-dicarboxylic acid cycle, NADP - malic enzyme type (M00172)
  Glycine cleavage system (M00621)
  Photorespiration (M00532)
  CAM (Crassulacean acid metabolism), dark (M00168)
  Pyruvate oxidation, pyruvate => acetyl-CoA (M00307)
  Reductive pentose phosphate cycle (Calvin cycle) (M00165)
  CAM (Crassulacean acid metabolism), light (M00169)
